One subsystem of HOP_92_Zielinski_2017_core (PhysiCelldFBA/dfba_sbml_models), a genome-scale metabolic model of Homo sapiens: 6 reactions and 7 genes.
The model file names no subsystems; reactions are grouped by the subsystem or pathway that their identifiers have in BiGG, VMH, KEGG or MetaCyc, so a group may be only a fragment of its pathway.

reaction | equation | compartment | EC | gene rule | PMID
Hydroxymethylglutaryl CoA reductase (ir) | 2 H+ + Hydroxymethylglutaryl-CoA + 2 NADPH -> CoA + (R)-Mevalonate + 2 NADP+ | peroxisome | 1.1.1.34 | HMGCR | -
mevalonate kinase (atp) | ATP + (R)-Mevalonate -> (R)-5-Phosphomevalonate + ADP + H+ | peroxisome | 2.7.1.36 | MVK | -
phosphomevalonate kinase | (R)-5-Phosphomevalonate + ATP -> (R)-5-Diphosphomevalonate + ADP | peroxisome | 2.7.4.2 | PMVK | -
diphosphomevalonate decarboxylase | (R)-5-Diphosphomevalonate + ATP -> ADP + CO2 + Isopentenyl diphosphate + Phosphate | peroxisome | 4.1.1.33 | MVD | -
isopentenyl-diphosphate D-isomerase | Isopentenyl diphosphate <-> Dimethylallyl diphosphate | peroxisome | 5.3.3.2 | IDI1 or IDI2 | -
lanosterol synthase | (S)-Squalene-2,3-epoxide -> Lanosterol | endoplasmic reticulum | 5.4.99.7 | LSS | -

Subsystem: Steroid biosynthesis